Purine metabolism in Lactobacillus ultunensis DSM 16047
Subsystem of Lactobacillus ultunensis DSM 16047 (Tjmoutinho/Lactobacillus), a genome-scale metabolic model of Lactobacillus ultunensis DSM 16047. It holds 36 reactions and 26 genes.
The model file names no subsystems; reactions are grouped by the subsystem or pathway that their identifiers have in BiGG, VMH, KEGG or MetaCyc, so a group may be only a fragment of its pathway.

1. guanosine-3',5'-bis(diphosphate) 3'-diphosphohydrolase, EC 3.1.7.2
   H2O + Guanosine 3',5'-bis(diphosphate) → PPi + GDP  (cytosol)
   Genes: 525365_._3_._peg_._241

2. ATP:AMP phosphotransferase, EC 2.7.4.3
   ATP + AMP + H+ ⇌ 2 ADP  (cytosol)
   Genes: 525365_._3_._peg_._1773

3. 2'-Deoxyguanosine 5'-triphosphate:oxydized-thioredoxin 2'-oxidoreductase, EC 1.17.4.2
   GTP + trdrd → H2O + dGTP + trdox  (cytosol)
   Genes: 525365_._3_._peg_._1949

4. ATP:deoxyguanosine 5'-phosphotransferase, EC 2.7.1.113
   ATP + Deoxyguanosine ⇌ ADP + H+ + dGMP  (cytosol)
   Genes: ((525365_._3_._peg_._1112 or 525365_._3_._peg_._1113) and (525365_._3_._peg_._1112 or 525365_._3_._peg_._1113)) or (525365_._3_._peg_._1112 or 525365_._3_._peg_._1113)

5. ATP:(d)GMP phosphotransferase, EC 2.7.4.12, 2.7.4.8
   ATP + H+ + dGMP ⇌ ADP + dGDP  (cytosol)
   Genes: 525365_._3_._peg_._93 or 525365_._3_._peg_._93

6. Adenosine ribohydrolase, EC 3.2.2.1, 3.2.2.7, 3.2.2.8
   H2O + Adenosine ⇌ D-Ribose + Adenine  (cytosol)
   Genes: 525365_._3_._peg_._182

7. Xanthosine ribohydrolase, EC 3.2.2.1, 3.2.2.8
   H2O + Xanthosine ⇌ D-Ribose + XAN  (cytosol)
   Genes: 525365_._3_._peg_._182

8. Inosine ribohydrolase, EC 3.2.2.1, 3.2.2.2, 3.2.2.8
   H2O + Inosine ⇌ D-Ribose + HYXN  (cytosol)
   Genes: 525365_._3_._peg_._182

9. Guanosine ribohydrolase, EC 3.2.2.1, 3.2.2.8
   H2O + Guanosine ⇌ D-Ribose + Guanine  (cytosol)
   Genes: 525365_._3_._peg_._182

10. GMP:diphosphate 5-phospho-alpha-D-ribosyltransferase, EC 2.4.2.22, 2.4.2.7, 2.4.2.8
   PRPP + Guanine → PPi + H+ + GMP  (cytosol)
   Genes: 525365_._3_._peg_._426 or 525365_._3_._peg_._670

11. inosine-5'-phosphate:NADP+ oxidoreductase (aminating), EC 1.6.6.8, 1.7.1.7
   NADPH + 2 H+ + GMP → NADP + NH3 + IMP  (cytosol)
   Genes: 525365_._3_._peg_._794

12. IMP:L-aspartate ligase (GDP-forming), EC 6.3.4.4
   GTP + L-Aspartate + IMP → Phosphate + GDP + 2 H+ + Adenylosuccinate  (cytosol)
   Genes: 525365_._3_._peg_._795

13. N6-(1,2-dicarboxyethyl)AMP AMP-lyase (fumarate-forming), EC 4.3.2.2
   Adenylosuccinate ⇌ AMP + Fumarate  (cytosol)
   Genes: 525365_._3_._peg_._796 or 525365_._3_._peg_._796

14. 1-(5'-Phosphoribosyl)-5-amino-4-(N-succinocarboxamide)-imidazole AMP-lyase, EC 4.3.2.2
   SAICAR ⇌ H+ + Fumarate + AICAR  (cytosol)
   Genes: 525365_._3_._peg_._796 or 525365_._3_._peg_._796

15. IMP:NAD+ oxidoreductase, EC 1.1.1.205
   H2O + NAD + IMP ⇌ NADH + H+ + XMP  (cytosol)
   Genes: 525365_._3_._peg_._1625

16. ATP:GMP phosphotransferase, EC 2.7.4.8
   ATP + H+ + GMP ⇌ ADP + GDP  (cytosol)
   Genes: 525365_._3_._peg_._93 or 525365_._3_._peg_._93

17. Guanine aminohydrolase, EC 3.5.4.3
   H2O + H+ + Guanine → NH3 + XAN  (cytosol)
   Genes: 525365_._3_._peg_._1523

18. XMP:pyrophosphate phosphoribosyltransferase, EC 2.4.2.22, 2.4.2.8
   PRPP + XAN → PPi + H+ + XMP  (cytosol)
   Genes: (525365_._3_._peg_._426 or 525365_._3_._peg_._670) or 525365_._3_._peg_._1693

19. IMP:diphosphate phospho-D-ribosyltransferase, EC 2.4.2.8
   PRPP + HYXN → PPi + H+ + IMP  (cytosol)
   Genes: 525365_._3_._peg_._426 or 525365_._3_._peg_._670

20. AMP:diphosphate phospho-D-ribosyltransferase, EC 2.4.2.7, 2.4.2.8
   PRPP + Adenine → PPi + AMP + H+  (cytosol)
   Genes: 525365_._3_._peg_._1282

21. ADPribose ribophosphohydrolase, EC 3.6.1.-, 3.6.1.13, 3.6.1.21
   H2O + ADPribose → AMP + 2 H+ + ribose-5-phosphate  (cytosol)
   Genes: 525365_._3_._peg_._134

22. ATP:deoxyadenosine 5'-phosphotransferase, EC 2.7.1.76
   ATP + Deoxyadenosine ⇌ ADP + H+ + dAMP  (cytosol)
   Genes: (525365_._3_._peg_._1112 or 525365_._3_._peg_._1113) and (525365_._3_._peg_._1112 or 525365_._3_._peg_._1113)

23. ATP:dAMP phosphotransferase, EC 2.7.4.11, 2.7.4.3
   ATP + H+ + dAMP ⇌ ADP + dADP  (cytosol)
   Genes: 525365_._3_._peg_._1773

24. 2'-Deoxyadenosine 5'-diphosphate:oxidized-thioredoxin 2'-oxidoreductase, EC 1.17.4.1
   ADP + trdrd → H2O + dADP + trdox  (cytosol)
   Genes: 525365_._3_._peg_._917 and 525365_._3_._peg_._918

25. ATP:GTP 3'-diphosphotransferase, EC 2.7.6.5
   ATP + GTP ⇌ AMP + 2 H+ + Guanosine 5'-triphosphate,3'-diphosphate  (cytosol)
   Genes: 525365_._3_._peg_._241 or (525365_._3_._peg_._1444 or 525365_._3_._peg_._702)

26. ATP diphosphate-lyase (cyclizing; 3',5'-cyclic-AMP-forming), EC 4.6.1.1
   ATP → PPi + H+ + cAMP  (cytosol)
   Genes: 525365_._3_._peg_._701 or 525365_._3_._peg_._701

27. 2',3'-Cyclic AMP 3'-nucleotidohydrolase, EC 3.1.4.16
   H2O + 2',3'-Cyclic AMP → H+ + 3'-AMP  (cytosol)
   Genes: 525365_._3_._peg_._262

28. 2',3'-Cyclic GMP 3'-nucleotidohydrolase, EC 3.1.4.16
   H2O + 2',3'-Cyclic GMP → H+ + Gp  (cytosol)
   Genes: 525365_._3_._peg_._262

29. ATP:adenosine 5'-phosphotransferase, EC 2.7.1.20, 2.7.1.74
   ATP + Adenosine ⇌ ADP + AMP + H+  (cytosol)
   Genes: 525365_._3_._peg_._1533

30. 2'-Deoxyguanosine 5'-diphosphate:oxidized-thioredoxin 2'-oxidoreductase, EC 1.17.4.1
   GDP + trdrd → H2O + dGDP + trdox  (cytosol)
   Genes: 525365_._3_._peg_._917 and 525365_._3_._peg_._918

31. ATP:carbamate phosphotransferase, EC 2.7.2.2
   ATP + CO2 + NH3 ⇌ ADP + 2 H+ + Carbamoylphosphate  (cytosol)
   Genes: 525365_._3_._peg_._1271

32. 5-Hydroxyisourate amidohydrolase, EC 3.5.2.17
   H2O + 5-Hydroxyisourate → H+ + 5-Hydroxy-2-oxo-4-ureido-2,5-dihydro-1H-imidazole-5-carboxylate  (cytosol)
   Genes: 525365_._3_._peg_._1384

33. rxn04457
   5-Hydroxy-2-oxo-4-ureido-2,5-dihydro-1H-imidazole-5-carboxylate → CO2 + (R)-Allantoin  (cytosol)

34. Deoxyadenosine aminohydrolase, EC 3.5.4.4
   H2O + H+ + Deoxyadenosine → NH3 + Deoxyinosine  (cytosol)
   Genes: 525365_._3_._peg_._1523

35. Adenosine aminohydrolase, EC 3.5.4.4
   H2O + H+ + Adenosine → NH3 + Inosine  (cytosol)
   Genes: 525365_._3_._peg_._1523

36. 2'-Deoxyadenosine 5'-triphosphate:oxydized-thioredoxin 2'-oxidoreductase, EC 1.17.4.2
   ATP + trdrd → H2O + dATP + trdox  (cytosol)
   Genes: 525365_._3_._peg_._1949

Genes: 525365_._3_._peg_._426, 525365_._3_._peg_._670, 525365_._3_._peg_._796, 525365_._3_._peg_._241, 525365_._3_._peg_._794, 525365_._3_._peg_._1773, 525365_._3_._peg_._1949, 525365_._3_._peg_._1112, 525365_._3_._peg_._1113, 525365_._3_._peg_._182, 525365_._3_._peg_._1282, 525365_._3_._peg_._795, 525365_._3_._peg_._93, 525365_._3_._peg_._1693, 525365_._3_._peg_._134, 525365_._3_._peg_._917, 525365_._3_._peg_._918, 525365_._3_._peg_._1444, 525365_._3_._peg_._702, 525365_._3_._peg_._701, 525365_._3_._peg_._262, 525365_._3_._peg_._1625, 525365_._3_._peg_._1533, 525365_._3_._peg_._1271, 525365_._3_._peg_._1384, 525365_._3_._peg_._1523